One subsystem of Path2Models BMID000000141153, a genome-scale metabolic model of Chlorobium limicola (strain DSM 245 / NBRC 103803): 9 reactions and 11 genes.
The model assigns no subsystems; reactions are grouped by the KEGG pathway of their KEGG reaction, so a group may be only a fragment of its pathway. Arrows are two-way because the pipeline did not curate directions.

1. Phenylacetate:CoA ligase, EC 6.2.1.-, 6.2.1.30
   diphosphate(3-) + AMP + phenylacetyl-CoA(4-) <=> CoA + ATP + phenylacetate  (intracellular)
   Genes: Clim_0075 or MetaCyc_GHUH_76_MONOMER

2. R09840, EC 3.1.2.-
   H2O + phenylacetyl-CoA(4-) <=> H(+) + CoA + phenylacetate  (intracellular)
   Genes: Clim_2248

3. L-Phenylalanine:2-oxoglutarate aminotransferase, EC 2.6.1.1, 2.6.1.24, 2.6.1.42, 2.6.1.5, 2.6.1.57, 2.6.1.58, 2.6.1.60, 2.6.1.7, 2.6.1.9
   2-oxoglutarate + L-phenylalanine <=> keto-phenylpyruvate + L-glutamate  (intracellular)
   Genes: Clim_1169 or Clim_1187 or MetaCyc_GHUH_1234_MONOMER

4. L-phenylalanine:NAD+ oxidoreductase (deaminating), EC 1.4.1.20, 1.4.1.9
   H2O + NAD(+) + L-phenylalanine <=> H(+) + NADH(2-) + NH4(+) + keto-phenylpyruvate  (intracellular)
   Genes: Clim_1169 or Clim_1187

5. acetaldehyde:NAD+ oxidoreductase (CoA-acetylating), EC 1.2.1.10
   H(+) + NADH(2-) + acetyl-CoA(4-) <=> CoA + acetaldehyde + NAD(+)  (intracellular)
   Genes: MetaCyc_GHUH_410_MONOMER or MetaCyc_GHUH_2134_MONOMER

6. L-Phenylalanine:oxygen oxidoreductase (deaminating), EC 1.4.3.2
   H2O + dioxygen + L-phenylalanine <=> NH4(+) + keto-phenylpyruvate + hydrogen peroxide  (intracellular)
   Genes: Clim_1169 or Clim_1187

7. L-phenylalanine:pyruvate aminotransferase, EC 2.6.1.58
   pyruvate + L-phenylalanine <=> keto-phenylpyruvate + L-alanine zwitterion  (intracellular)
   Genes: Clim_1169 or Clim_1187

8. N-Benzoylglycine amidohydrolase, EC 3.5.1.32
   benzoate + glycine <=> N-benzoylglycine + H2O  (intracellular)
   Genes: Clim_1254 or MetaCyc_GHUH_1285_MONOMER

9. L-Phenylalanine:oxygen 2-oxidoreductase (decarboxylating), EC 1.11.1.21, 1.11.1.7
   dioxygen + L-phenylalanine <=> CO(2) + 2-phenylacetamide  (intracellular)
   Genes: Clim_0134

Genes: Clim_0075, MetaCyc_GHUH_76_MONOMER, Clim_1169, Clim_1187, MetaCyc_GHUH_1234_MONOMER, Clim_1254, MetaCyc_GHUH_1285_MONOMER, Clim_0134, Clim_2248, MetaCyc_GHUH_410_MONOMER, MetaCyc_GHUH_2134_MONOMER

Subsystem: Phenylalanine metabolism